KBase model GCF_001027545.1: Pyruvate metabolism
Organism: Endomicrobium proavitum
5 reactions and 4 genes.
The model file names no subsystems; reactions are grouped by the subsystem or pathway that their identifiers have in BiGG, VMH, KEGG or MetaCyc, so a group may be only a fragment of its pathway.

1. (S)-Lactate:ferricytochrome-c 2-oxidoreductase (rxn00145_c0), EC 1.1.2.3
   2 Cytochrome c3+ + L-Lactate <-> Pyruvate + 2 H+ + 2 Cytochrome c2+  (cytosol)
   Genes: Epro_RS05315

2. ATP:pyruvate,phosphate phosphotransferase (rxn00151_c0), EC 2.7.9.1
   ATP + Phosphate + Pyruvate <-> PPi + AMP + Phosphoenolpyruvate + 2 H+  (cytosol)
   Genes: Epro_RS06595

3. (S)-Malate:NADP+ oxidoreductase(oxaloacetate-decarboxylating) (rxn00161_c0), EC 1.1.1.40
   NADP + L-Malate -> NADPH + CO2 + Pyruvate  (cytosol)
   Genes: Epro_RS00795

4. (R)-S-Lactoylglutathione hydrolase (rxn01274_c0), EC 3.1.2.6
   H2O + (R)-S-Lactoylglutathione -> GSH + H+ + D-Lactate  (cytosol)
   Genes: Epro_RS02950

5. (S)-Malate:(acceptor) oxidoreductase (rxn00935_c0), EC 1.1.5.4
   FAD + H+ + L-Malate -> Oxaloacetate + FADH2  (cytosol)

Genes: Epro_RS05315, Epro_RS06595, Epro_RS00795, Epro_RS02950